One subsystem of Eucalyptus_grandis_SEED_model (dengxiao01/model_contorl), a genome-scale metabolic model of Eucalyptus grandis: 46 reactions and 33 genes.
The model file names no subsystems; reactions are grouped by the subsystem or pathway that their identifiers have in BiGG, VMH, KEGG or MetaCyc, so a group may be only a fragment of its pathway.

1. ATP:AMP phosphotransferase, EC 2.7.4.3
   ATP + AMP + H+ <-> 2 ADP  (cytosol_0)
   Genes: Eucgr.K02740.1 or Eucgr.K03197.1 or Eucgr.F02985.1 or Eucgr.B00131.1

2. ATP:AMP phosphotransferase, EC 2.7.4.3
   ATP + AMP + H+ <-> 2 ADP  (stroma_0)
   Genes: Eucgr.K02740.1 or Eucgr.K03197.1 or Eucgr.F02985.1 or Eucgr.B00131.1

3. ATP:AMP phosphotransferase, EC 2.7.4.3
   ATP + AMP + H+ <-> 2 ADP  (mitochondria_0)
   Genes: Eucgr.K02740.1 or Eucgr.K03197.1 or Eucgr.F02985.1 or Eucgr.B00131.1

4. ATP:AMP phosphotransferase, EC 2.7.4.3
   ATP + AMP + H+ <-> 2 ADP  (nucleus_0)
   Genes: Eucgr.K02740.1 or Eucgr.K03197.1 or Eucgr.F02985.1 or Eucgr.B00131.1

5. Urea amidohydrolase, EC 3.5.1.5
   H2O + 2 H+ + Urea -> CO2 + 2 NH3  (cytosol_0)
   Genes: Eucgr.B03469.1

6. ATP:adenosine 5'-phosphotransferase, EC 2.7.1.20, 2.7.1.74
   ATP + Adenosine -> ADP + AMP + H+  (cytosol_0)
   Genes: Eucgr.K01249.1

7. ATP GDP phosphotransferase, EC 2.7.4.6
   ATP + GDP <-> ADP + GTP  (cytosol_0)
   Genes: Eucgr.E00871.1 or Eucgr.A02930.1 or Eucgr.K02753.1 or Eucgr.D01220.1

8. ATP GDP phosphotransferase d0, EC 2.7.4.6
   ATP + GDP <-> ADP + GTP  (stroma_0)
   Genes: Eucgr.E00871.1 or Eucgr.A02930.1 or Eucgr.K02753.1 or Eucgr.D01220.1

9. ATP GDP phosphotransferase m0, EC 2.7.4.6
   ATP + GDP <-> ADP + GTP  (mitochondria_0)
   Genes: Eucgr.E00871.1 or Eucgr.A02930.1 or Eucgr.K02753.1 or Eucgr.D01220.1

10. ATP GDP phosphotransferase n0, EC 2.7.4.6
   ATP + GDP <-> ADP + GTP  (nucleus_0)
   Genes: Eucgr.E00871.1 or Eucgr.A02930.1 or Eucgr.K02753.1 or Eucgr.D01220.1

11. ATP GDP phosphotransferase x0, EC 2.7.4.6
   ATP + GDP <-> ADP + GTP  (peroxisome_0)
   Genes: Eucgr.E00871.1 or Eucgr.A02930.1 or Eucgr.K02753.1 or Eucgr.D01220.1

12. 5 phosphoribosylamine diphosphate phospho alpha D ribosyltransferase glutamate amidating d0, EC 2.4.2.14
   H2O + L-Glutamine + PRPP -> PPi + L-Glutamate + H+ + 5-Phosphoribosylamine  (stroma_0)
   Genes: Eucgr.G01741.1

13. 5-Phospho-D-ribosylamine:glycine ligase (ADP-forming), EC 6.3.4.13
   ATP + Glycine + 5-Phosphoribosylamine -> ADP + Phosphate + H+ + GAR  (stroma_0)
   Genes: Eucgr.I02775.1 or Eucgr.I02773.1

14. 10 Formyltetrahydrofolate 5 phosphoribosylglycinamide formyltransferase d0, EC 2.1.2.2
   10-Formyltetrahydrofolate + GAR -> H+ + Tetrahydrofolate + N-Formyl-GAR  (stroma_0)
   Genes: unknown gene

15. 5 Phosphoribosylformylglycinamide L glutamine amido ligase ADP forming d0, EC 6.3.5.3
   H2O + ATP + L-Glutamine + N-Formyl-GAR -> ADP + Phosphate + L-Glutamate + H+ + 5'-Phosphoribosylformylglycinamidine  (stroma_0)
   Genes: Eucgr.I00206.1 or Eucgr.I00206.1

16. 2 Formamido N1 5 phosphoribosylacetamidine cyclo ligase ADP forming d0, EC 6.3.3.1
   ATP + 5'-Phosphoribosylformylglycinamidine -> ADP + Phosphate + H+ + AIR  (stroma_0)
   Genes: Eucgr.L02454.1

17. 1-(5-Phospho-D-ribosyl)-5-amino-4-imidazolecarboxylate carboxy-lyase, EC 4.1.1.21
   H+ + 5'-Phosphoribosyl-4-carboxy-5-aminoimidazole <-> CO2 + AIR  (stroma_0)
   Genes: Eucgr.J00270.1 or Eucgr.J00270.1

18. IMP 1,2-hydrolase (decyclizing), EC 2.1.2.3, 3.5.4.10
   H2O + IMP <-> FAICAR  (stroma_0)
   Genes: Eucgr.A00733.1 or Eucgr.A00708.1

19. IMP:NAD+ oxidoreductase, EC 1.1.1.205
   H2O + NAD + IMP <-> NADH + H+ + XMP  (cytosol_0)
   Genes: Eucgr.L02511.1 or Eucgr.I02089.1 or Eucgr.E02909.1

20. Xanthosine-5'-phosphate:L-glutamine amido-ligase (AMP-forming), EC 6.3.5.2
   H2O + ATP + L-Glutamine + XMP -> PPi + AMP + L-Glutamate + 3 H+ + GMP  (cytosol_0)
   Genes: Eucgr.E00626.1

21. ATP GMP phosphotransferase, EC 2.7.4.8
   ATP + H+ + GMP <-> ADP + GDP  (cytosol_0)
   Genes: unknown gene

22. IMP:L-aspartate ligase (GDP-forming), EC 6.3.4.4
   GTP + L-Aspartate + IMP -> Phosphate + GDP + 2 H+ + Adenylosuccinate  (stroma_0)
   Genes: Eucgr.A02394.1 or Eucgr.D01341.1

23. N6 1 2 dicarboxyethylAMP AMP lyase fumarate forming d0, EC 4.3.2.2
   Adenylosuccinate <-> AMP + Fumarate  (stroma_0)
   Genes: Eucgr.G03026.1

24. 1 5 Phosphoribosyl 5 amino 4 N succinocarboxamide imidazole AMP lyase d0, EC 4.3.2.2
   SAICAR <-> H+ + Fumarate + AICAR  (stroma_0)
   Genes: Eucgr.G03026.1

25. 10 Formyltetrahydrofolate 5 phosphoribosyl 5 amino 4 imidazolecarboxamide formyltransferase d0, EC 2.1.2.3
   10-Formyltetrahydrofolate + AICAR -> Tetrahydrofolate + FAICAR  (stroma_0)
   Genes: Eucgr.A00733.1 or Eucgr.A00708.1

26. ATP dADP phosphotransferase, EC 2.7.4.6
   ATP + dADP <-> ADP + dATP  (cytosol_0)
   Genes: Eucgr.E00871.1 or Eucgr.A02930.1 or Eucgr.K02753.1 or Eucgr.D01220.1

27. ATP dADP phosphotransferase d0, EC 2.7.4.6
   ATP + dADP <-> ADP + dATP  (stroma_0)
   Genes: Eucgr.E00871.1 or Eucgr.A02930.1 or Eucgr.K02753.1 or Eucgr.D01220.1

28. ATP dADP phosphotransferase m0, EC 2.7.4.6
   ATP + dADP <-> ADP + dATP  (mitochondria_0)
   Genes: Eucgr.E00871.1 or Eucgr.A02930.1 or Eucgr.K02753.1 or Eucgr.D01220.1

29. ATP dADP phosphotransferase n0, EC 2.7.4.6
   ATP + dADP <-> ADP + dATP  (nucleus_0)
   Genes: Eucgr.E00871.1 or Eucgr.A02930.1 or Eucgr.K02753.1 or Eucgr.D01220.1

30. ATP dADP phosphotransferase x0, EC 2.7.4.6
   ATP + dADP <-> ADP + dATP  (peroxisome_0)
   Genes: Eucgr.E00871.1 or Eucgr.A02930.1 or Eucgr.K02753.1 or Eucgr.D01220.1

31. ATP dGDP phosphotransferase, EC 2.7.4.6
   ATP + dGDP <-> ADP + dGTP  (cytosol_0)
   Genes: Eucgr.E00871.1 or Eucgr.A02930.1 or Eucgr.K02753.1 or Eucgr.D01220.1

32. ATP dGDP phosphotransferase d0, EC 2.7.4.6
   ATP + dGDP <-> ADP + dGTP  (stroma_0)
   Genes: Eucgr.E00871.1 or Eucgr.A02930.1 or Eucgr.K02753.1 or Eucgr.D01220.1

33. ATP dGDP phosphotransferase m0, EC 2.7.4.6
   ATP + dGDP <-> ADP + dGTP  (mitochondria_0)
   Genes: Eucgr.E00871.1 or Eucgr.A02930.1 or Eucgr.K02753.1 or Eucgr.D01220.1

34. ATP dGDP phosphotransferase n0, EC 2.7.4.6
   ATP + dGDP <-> ADP + dGTP  (nucleus_0)
   Genes: Eucgr.E00871.1 or Eucgr.A02930.1 or Eucgr.K02753.1 or Eucgr.D01220.1

35. ATP dGDP phosphotransferase x0, EC 2.7.4.6
   ATP + dGDP <-> ADP + dGTP  (peroxisome_0)
   Genes: Eucgr.E00871.1 or Eucgr.A02930.1 or Eucgr.K02753.1 or Eucgr.D01220.1

36. 5 Phosphoribosylformylglycinamide L glutamine amido ligase ADP forming m0, EC 6.3.5.3
   H2O + ATP + L-Glutamine + N-Formyl-GAR -> ADP + Phosphate + L-Glutamate + H+ + 5'-Phosphoribosylformylglycinamidine  (mitochondria_0)
   Genes: Eucgr.I00206.1 or Eucgr.I00206.1

37. 1 5 Phosphoribosyl 5 amino 4 carboxyimidazole L aspartate ligase ADP forming d0, EC 6.3.2.6
   ATP + L-Aspartate + 5'-Phosphoribosyl-4-carboxy-5-aminoimidazole -> ADP + Phosphate + H+ + SAICAR  (stroma_0)
   Genes: Eucgr.F00397.1

38. Guanosine ribohydrolase, EC 3.2.2.1
   H2O + Guanosine <-> Guanine + beta-D-Ribofuranose  (cytosol_0)
   Genes: unknown gene

39. GMP diphosphate 5 phospho alpha D ribosyltransferase, EC 2.4.2.22, 2.4.2.7, 2.4.2.8
   PRPP + Guanine -> PPi + H+ + GMP  (cytosol_0)
   Genes: Eucgr.F02676.1

40. N ribosyladenine ribohydrolase, EC 3.2.2.1, 3.2.2.7
   H2O + Adenosine <-> Adenine + beta-D-Ribofuranose  (cytosol_0)
   Genes: Eucgr.A01518.1 or Eucgr.H03659.1

41. AMP diphosphate phospho D ribosyltransferase, EC 2.4.2.7, 2.4.2.8
   PRPP + Adenine -> PPi + AMP + H+  (cytosol_0)
   Genes: Eucgr.E00451.1 or Eucgr.F02260.1

42. sulfate adenylyltransferase, EC 2.7.7.4
   ATP + Sulfate -> PPi + APS  (cytosol_0)
   Genes: Eucgr.H03408.1 or Eucgr.F01637.1

43. ATP:adenylylsulfate 3'-phosphotransferase, EC 2.7.1.25
   ATP + APS -> ADP + 3-phosphoadenylylsulfate + H+  (cytosol_0)
   Genes: unknown gene

44. sulfate adenylyltransferase d0, EC 2.7.7.4
   ATP + Sulfate -> PPi + APS  (stroma_0)
   Genes: Eucgr.H03408.1 or Eucgr.F01637.1

45. ATP:adenylylsulfate 3'-phosphotransferase, EC 2.7.1.25
   ATP + APS -> ADP + 3-phosphoadenylylsulfate + H+  (stroma_0)
   Genes: unknown gene

46. sulfate adenylyltransferase n0, EC 2.7.7.4
   ATP + Sulfate -> PPi + APS  (nucleus_0)
   Genes: Eucgr.H03408.1 or Eucgr.F01637.1

Subsystem: Purine metabolism